beta-Lactam resistance - Salmonella enterica subsp. arizonae
KEGG pathway ses01501
Organism: Salmonella enterica subsp. arizonae (Prokaryotes > Bacteria > Enterobacteria > Salmonella)
Projected from a reference pathway through KEGG orthologs, so not all of it need apply to this organism.
Class: Human Diseases > Drug resistance: antimicrobial

The beta-lactam antibiotics are the most widely used group of antibiotics, which exert their effect by interfering with the structural crosslinking of peptidoglycans in bacterial cell walls. Over the past decades, a rapid increase in the number of beta-lactam-resistant clinical isolates is observed. Bacterial resistance to beta-lactam antibiotics can be achieved by any of the following strategies: producing inactivating enzymes called beta-lactamases, altering the beta-lactam targets of penicillin-binding proteins (PBPs), reducing transport of beta-lactams into the periplasmic space via changes in porins, and using the mechanisms for exclusion of beta-lactams by way of efflux pumps. Resistance may result from intrinsic properties of organisms, through gene mutations, and through plasmid- and transposon-specified genes.

[Interactions and regulation (reference wiring, genes placed by orthology)]
* SARI_01961 [ompF] activates beta-Lactam antibiotics.
* beta-Lactam antibiotics inhibits SARI_04122 [mrcA], SARI_01038 [mrdA]/SARI_02292 [mrdA], SARI_01104 [ftsI]/SARI_02879 [ftsI] and the complex of SARI_02459 [acrB] + SARI_02458 [acrA] + SARI_04443 [tolC]/SARI_00726 [oprM].
* beta-Lactam antibiotics indirectly activates SARI_02490 [ampG] and SARI_01207 [oppA] group (SARI_01207 [oppA], SARI_01306 [oppA], SARI_03354 [oppA], SARI_01208 [oppB], SARI_01209 [oppC], SARI_01210 [oppD], SARI_01211 [oppF]).
* SARI_01207 [oppA] group indirectly activates SARI_01782 [nagZ].
* SARI_02490 [ampG] indirectly activates SARI_01782 [nagZ].
* SARI_00622 [ompC] activates beta-Lactam antibiotics.
* SARI_03904 [bla2] inhibits beta-Lactam antibiotics.

[Genes]
* SARI_01961: hypothetical protein [K09476]
* SARI_00622: hypothetical protein [K09475]
* SARI_02490: hypothetical protein [K08218]
* SARI_01782: hypothetical protein [K01207; EC 3.2.1.52]
* SARI_01207: hypothetical protein [K15580]
* SARI_01306: hypothetical protein [K15580]
* SARI_03354: hypothetical protein [K15580]
* SARI_01208: hypothetical protein [K15581]
* SARI_01209: hypothetical protein [K15582]
* SARI_01210: hypothetical protein [K15583]
* SARI_01211: hypothetical protein [K10823]
* SARI_02458: hypothetical protein [K03585]
* SARI_02459: hypothetical protein [K18138]
* SARI_00726: hypothetical protein [K18139]
* SARI_04443: hypothetical protein [K12340]
* SARI_04122: hypothetical protein [K05366; EC 2.4.99.28, 3.4.16.4]
* SARI_01038: hypothetical protein [K05515; EC 3.4.16.4]
* SARI_02292: hypothetical protein [K05515; EC 3.4.16.4]
* SARI_01104: hypothetical protein [K03587; EC 3.4.16.4]
* SARI_02879: hypothetical protein [K03587; EC 3.4.16.4]
* SARI_03904: hypothetical protein [K17837; EC 3.5.2.6]
